Pathway: Vibrio cholerae infection - Vibrio coralliilyticus OCN014
KEGG pathway vct05110
Organism: Vibrio coralliilyticus OCN014 (Prokaryotes > Bacteria > other Gammaproteobacteria > Vibrio)
Derived from the reference map by orthology, which does not show that the pathway is active here.
Only part of this genome's gene assignments is listed here.
Class: Human Diseases > Infectious disease: bacterial

Cholera toxin (CTX) is one of the main virulence factors of Vibrio cholerae. Once secreted, CTX B-chain (CTXB) binds to ganglioside GM1 on the surface of the host's cells. After binding takes place, the entire CTX complex is carried from plasma membrane (PM) to endoplasmic reticulum (ER). In the ER, the A-chain (CTXA) is recognized by protein disulfide isomerase (PDI), unfolded, and delivered to the membrane where the membrane-associated ER-oxidase, Ero1, oxidizes PDI to release the CTXA into the protein-conducting channel, Sec61. CTXA is then retro-translocated to the cytosol and induces water and electrolyte secretion by increasing cAMP levels via adenylate cyclase (AC) to exert toxicity. Other than CTX, Vibrio cholerae generates several toxins that are perilous to eukaryotic cells. Zonula occludens toxin (ZOT) causes tight junction disruption through protein kinase C-dependent actin polymerization. RTX toxin (RtxA) causes actin depolymerization by covalently cross-linking actin monomers into dimers, trimers, and higher multimers. Vibrio cholerae cytolysin (VCC) is an important pore-forming toxin. The assembly of VCC anion channels in cells cause vacuolization and lysis.

Genes:
* JV59_34105: hemagglutinin [K08604; EC 3.4.24.25]
